# Cardiolipin Biosynthesis CL(22:6(4Z,7Z,10Z,13Z,16Z,19Z)/18:1(9Z)/20:5(5Z,8Z,11Z,14Z,17Z)/18:0) (SMP0323352)

Organism: Mus musculus
Category: Metabolite Pathway / Metabolic

## Summary
Cardiolipin (CL) is an important component of the inner mitochondrial membrane where it constitutes about 20% of the total lipid composition. It is essential for the optimal function of numerous enzymes that are involved in mitochondrial energy metabolism (Wikipedia). Cardiolipin biosynthesis occurs mainly in the mitochondria, but there also exists an alternative synthesis route for CDP-diacylglycerol that takes place in the endoplasmic reticulum. This second route may supplement this pathway. All membrane-localized enzymes are coloured dark green in the image. First, dihydroxyacetone phosphate (or glycerone phosphate) from glycolysis is used by the cytosolic enzyme glycerol-3-phosphate dehydrogenase [NAD(+)] to synthesize sn-glycerol 3-phosphate. Second, the mitochondrial outer membrane enzyme glycerol-3-phosphate acyltransferase esterifies an acyl-group to the sn-1 position of sn-glycerol 3-phosphate to form 1-acyl-sn-glycerol 3-phosphate (lysophosphatidic acid or LPA). Third, the enzyme 1-acyl-sn-glycerol-3-phosphate acyltransferase converts LPA into phosphatidic acid (PA or 1,2-diacyl-sn-glycerol 3-phosphate) by esterifying an acyl-group to the sn-2 position of the glycerol backbone. PA is then transferred to the inner mitochondrial membrane to continue cardiolipin synthesis. Fourth, magnesium-dependent phosphatidate cytidylyltransferase catalyzes the conversion of PA into CDP-diacylglycerol. Fifth, CDP-diacylglycerol--glycerol-3-phosphate 3-phosphatidyltransferase synthesizes phosphatidylglycerophosphate (PGP). Sixth, phosphatidylglycerophosphatase and protein-tyrosine phosphatase dephosphorylates PGP to form phosphatidylglycerol (PG). Last, cardiolipin synthase catalyzes the synthesis of cardiolipin by transferring a phosphatidyl group from a second CDP-diacylglycerol to PG. It requires a divalent metal cation cofactor.

## References
PMID 3027100, PMID 3755721, PMID 3015943, PMID 1721057, PMID 16682971, PMID 16141072